One subsystem of Model Exported from COBRA Toolbox (emilpaulitz/PCM), a genome-scale metabolic model of an organism or community that the file does not name: 5 reactions and 1 gene.

1. L-Valine:2-oxoglutarate aminotransferase, EC 2.6.1.42
   alpha-Ketoglutarate, 2-Oxoglutarate + L-Valine -> Glutamate + 3-Methyl-2-oxobutanoate  (chloroplast)
   Genes: ATKyr_1_3G45010

2. L-Valine:2-oxoglutarate aminotransferase (reversible), EC 2.6.1.42
   Glutamate + 3-Methyl-2-oxobutanoate -> alpha-Ketoglutarate, 2-Oxoglutarate + L-Valine  (chloroplast)
   Genes: ATKyr_1_3G45010

3. (S)-3-hydroxyisobutyryl-CoA hydro-lyase
   H2O, water + 2-Methylprop-2-enoyl-CoA -> (S)-3-Hydroxyisobutyryl-CoA  (chloroplast)
   Note: Evidence and GPR from Uniprot or BRENDA

4. (S)-3-hydroxyisobutyryl-CoA hydro-lyase (reversible)
   (S)-3-Hydroxyisobutyryl-CoA -> H2O, water + 2-Methylprop-2-enoyl-CoA  (chloroplast)
   Note: Evidence and GPR from Uniprot or BRENDA

5. (S)-3-hydroxyisobutyryl-CoA hydrolase
   H2O, water + (S)-3-Hydroxyisobutyryl-CoA -> 4 H+, proton + (S)-3-Hydroxyisobutyrate + CoA  (chloroplast)
   Note: Evidence and GPR from Uniprot or BRENDA

Subsystem: MetaCyc:L-valine degradation I